seed:KDO2-Lipid A biosynthesis/Arabinose5P and UDP N acetylglucosamine to KDO2 Lipid A in Escherichia coli K-12
Subsystem of Escherichia coli str. K-12 substr. MG1655 merged with RP_model_1_1 (brsynth/rptools), a genome-scale metabolic model of Escherichia coli K-12. It holds 11 reactions and 12 genes.
The model file names no subsystems; reactions are grouped by the subsystem or pathway that their identifiers have in BiGG, VMH, KEGG or MetaCyc, so a group may be only a fragment of its pathway.

reaction | equation | compartment | EC | gene rule | PMID
R780105C | D-arabinose 5-phosphate + H2O + phosphoenolpyruvate → 8-phospho-3-deoxy-D-manno-oct-2-ulosonic acid + phosphate | cytoplasm | 2.5.1.54, 2.5.1.55, 4.1.2.16 | KDSA_ECOLI | -
RC7A7E1AB | 8-phospho-3-deoxy-D-manno-oct-2-ulosonic acid + H2O → phosphate + 3-deoxy-D-manno-octulosonate | cytoplasm | 3.1.3.45 | KDSC_ECOLI | -
RB4AF9CEA | CTP + 3-deoxy-D-manno-octulosonate → diphosphate + CMP-3-deoxy-beta-D-manno-octulosonate | cytoplasm | 2.7.7.38 | KDSB_ECOLI | -
R9BD4A19A | lipid IVA + CMP-3-deoxy-beta-D-manno-octulosonate → H(+) + alpha-Kdo-(2->6)-lipid IVA + CMP | cytoplasm | 2.4.99.12 | KDTA_ECOLI | -
RECDFC12C | alpha-Kdo-(2->6)-lipid IVA + CMP-3-deoxy-beta-D-manno-octulosonate → H(+) + CMP + alpha-Kdo-(2->4)-alpha-Kdo-(2->6)-lipid IVA | cytoplasm | 2.4.99.13 | KDTA_ECOLI | -
R8113ED0 | H(+) + UDP-N-acetyl-alpha-D-glucosamine + HMA ⇌ UDP-3-O-[(3R)-3-hydroxytetradecanoyl]-N-acetyl-alpha-D-glucosamine + holo-[acyl-carrier protein] | cytoplasm | 2.3.1.129 | ACP_ECOLI and LPXA_ECOLI | -
RA0D0EA4F | UDP-2-N,3-O-bis[(3R)-3-hydroxytetradecanoyl]-alpha-D-glucosamine + H2O → 2 H(+) + 2-N,3-O-bis(3-hydroxytetradecanoyl)-alpha-D-glucosaminyl 1-phosphate + UMP | cytoplasm | 3.6.1.54 | LPXH_ECOLI | -
R7BD533D | UDP-2-N,3-O-bis[(3R)-3-hydroxytetradecanoyl]-alpha-D-glucosamine + 2-N,3-O-bis(3-hydroxytetradecanoyl)-alpha-D-glucosaminyl 1-phosphate → H(+) + lipid A disaccharide + UDP | cytoplasm | 2.4.1.182 | LPXB_ECOLI | -
RB7FA9E25 | lipid A disaccharide + ATP → H(+) + lipid IVA + ADP | cytoplasm | 2.7.1.130 | LPXK_ECOLI | -
RA9375844 | D-arabinose 5-phosphate ⇌ D-ribulose 5-phosphate | cytoplasm | 5.3.1.13 | GUTQ_ECOLI or KDSD_ECOLI | -
REAA9DA9 | dodecanoyl-(Kdo)2-lipid IVA + myristoyl-[acyl-carrier protein] → holo-[acyl-carrier protein] + alpha-Kdo-(2->4)-alpha-Kdo-(2->6)-lipid A | cytoplasm | 2.3.1.243 | LPXM_ECOLI | -